E_rectale (behzadk/ParaGEM): Alternate Carbon Metabolism
Organism: an organism or community that the file does not name
72 reactions and 61 genes.
The model file names no subsystems; reactions are grouped by the subsystem or pathway that their identifiers have in BiGG, VMH, KEGG or MetaCyc, so a group may be only a fragment of its pathway.

1. Arbutin 6-phosphate glucohydrolase (AB6PGH), EC 3.2.1.86
   Arbutin 6-phosphate + H2O → D-Glucose 6-phosphate + Hydroquinone  (cytosol)
   Genes: CBK92155_1

2. Phosphoglucomutase (PGMT), EC 5.4.2.5
   D-Glucose 1-phosphate ⇌ D-Glucose 6-phosphate  (cytosol)
   Genes: CBK90091_1 or CBK91232_1 or CBK91479_1

3. Alcohol dehydrogenase (methanol) (ALCD1), EC 1.1.1.244
   Methanol + NAD+ ⇌ Formaldehyde + H+ + NADH  (cytosol)
   Genes: CBK91954_1

4. Alcohol dehydrogenase (glycerol) (ALCD19), EC 1.1.1.72
   D-Glyceraldehyde + H+ + NADH ⇌ Glycerol + NAD+  (cytosol)
   Genes: CBK91954_1

5. Glycerol kinase (GLYK), EC 2.7.1.30
   ATP + Glycerol → ADP + Glycerol 3-phosphate + H+  (cytosol)
   Genes: CBK91530_1

6. Glycerol-3-phosphate dehydrogenase (NADP) (G3PD2), EC 1.1.1.94
   Glycerol 3-phosphate + NADP+ ⇌ Dihydroxyacetone phosphate + H+ + NADPH  (cytosol)
   Genes: CBK90890_1

7. Tagatose-bisphosphate aldolase (TGBPA), EC 4.1.2.40
   D-Tagatose 1,6-biphosphate ⇌ Dihydroxyacetone phosphate + Glyceraldehyde 3-phosphate  (cytosol)

8. Glycerol-3-phosphatase (G3PT), EC 3.1.3.21
   Glycerol 3-phosphate + H2O → Glycerol + Phosphate  (cytosol)
   Genes: CBK90187_1

9. Alcohol dehydrogenase (butanol) (ALCD4), EC 1.1.1, 1.1.1.-
   NAD+ + Butanol ⇌ Butanal + H+ + NADH  (cytosol)
   Genes: CBK91954_1

10. N-acetyl-D-mannosamine kinase (AMANK), EC 2.7.1.60
   N-Acetyl-D-mannosamine + ATP → N-Acetyl-D-mannosamine 6-phosphate + ADP + H+  (cytosol)
   Genes: CBK89540_1

11. N-acetylmannosamine 6-phosphate epimerase (AMANAPEr), EC 5.1.3.9
   N-Acetyl-D-mannosamine 6-phosphate ⇌ N-Acetyl-D-glucosamine 6-phosphate  (cytosol)

12. N-acetylglucosamine-6-phosphate deacetylase (AGDC), EC 3.5.1.25
   N-Acetyl-D-glucosamine 6-phosphate + H2O → Acetate + D-Glucosamine 6-phosphate  (cytosol)
   Genes: CBK90031_1

13. Glucosamine-6-phosphate deaminase (G6PDA), EC 3.5.99.6
   D-Glucosamine 6-phosphate + H2O → D-Fructose 6-phosphate + Ammonium  (cytosol)
   Genes: CBK90030_1

14. D-fructose 6-phosphate phosphatase (F6PP)
   D-Fructose 6-phosphate + H2O → D-Fructose + Phosphate  (cytosol)
   Genes: CBK90187_1

15. Hexokinase (D-fructose:ATP) (HEX7), EC 2.7.1.4
   ATP + D-Fructose → ADP + D-Fructose 6-phosphate + H+  (cytosol)
   Genes: CBK90190_1 or CBK92068_1

16. Mannose-6-phosphate isomerase (MAN6PI), EC 5.3.1.8
   D-Mannose 6-phosphate ⇌ D-Fructose 6-phosphate  (cytosol)
   Genes: CBK90017_1

17. L-fucose isomerase (ARABDI), EC 5.3.1.3
   D Arabinose ⇌ D-Ribulose  (cytosol)
   Genes: CBK90040_1

18. L-arabinose isomerase (ARAI), EC 5.3.1.4
   L-Arabinose ⇌ L-Ribulose  (cytosol)

19. L-ribulokinase (L-ribulose) (RBK_L1), EC 2.7.1.16
   ATP + L-Ribulose → ADP + H+ + L-Ribulose 5-phosphate  (cytosol)
   Genes: CBK89518_1

20. L-ribulose-phosphate 4-epimerase (RBP4E), EC 5.1.3.4
   L-Ribulose 5-phosphate ⇌ D-Xylulose 5-phosphate  (cytosol)
   Genes: CBK89519_1

21. 6-phospho-beta-glucosidase (BGLA1)
   H2O + 6pgg c → D-Glucose 6-phosphate + D-Glucose  (cytosol)
   Genes: CBK92155_1

22. 3,5-cyclic-nucleotide phosphodiesterase (CDGUNPD)
   H2O + Cyclic diguanosine monophosphate → H+ + 5-Phosphoguanylyl(3->5)guanosine  (cytosol)
   Genes: CBK89371_1 or CBK89664_1 or CBK89994_1 or CBK90062_1 or CBK90853_1 or CBK91449_1 or CBK91598_1 or CBK91709_1

23. 2-dehydro-3-deoxygluconokinase (DDGLK), EC 2.7.1.45
   2-Dehydro-3-deoxy-D-gluconate + ATP → 2-Dehydro-3-deoxy-D-gluconate 6-phosphate + ADP + H+  (cytosol)
   Genes: CBK90025_1

24. Beta-fructofuranosidase (FFSD), EC 3.2.1.26
   H2O + Sucrose 6-phosphate → D-Fructose + D-Glucose 6-phosphate  (cytosol)
   Genes: CBK90644_1 or CBK92067_1

25. Fructose-1-phosphate kinase (FRUK), EC 2.7.1.56
   ATP + D-Fructose 1-phosphate → ADP + D-Fructose 1,6-bisphosphate + H+  (cytosol)
   Genes: CBK91805_1

26. A-galactosidase (melibiose) (GALS3), EC 3.2.1.22
   H2O + Melibiose → D-Galactose + D-Glucose  (cytosol)
   Genes: CBK89379_1 or CBK89389_1 or CBK90567_1

27. Galactokinase (GALKr), EC 2.7.1.6
   ATP + D-Galactose ⇌ ADP + Alpha-D-Galactose 1-phosphate + H+  (cytosol)
   Genes: CBK91327_1

28. Galactitol-1-phosphate dehydrogenase (GLTPD), EC 1.1.1.251, 1.1.1.
   Galactitol 1-phosphate + NAD+ ⇌ H+ + NADH + D-Tagatose 6-phosphate  (cytosol)
   Genes: CBK90193_1

29. Phosphofructokinase (PFK_2), EC 2.7.1.56
   ATP + D-Tagatose 6-phosphate → ADP + H+ + D-Tagatose 1,6-biphosphate  (cytosol)
   Genes: CBK91107_1 or CBK91756_1

30. Glycolate oxidase (GLYCTO3)
   Glycolate + Menaquinone 8 → Glyoxylate + Menaquinol 8  (cytosol)

31. B-galactosidase (LACZ), EC 3.2.1.23
   H2O + Lactose → D-Galactose + D-Glucose  (cytosol)
   Genes: CBK90733_1 or CBK91095_1 or CBK91281_1 or CBK91325_1 or CBK91637_1

32. B-galactosidase (LACZpp), EC 3.2.1.23
   H2O + Lactose → D-Galactose + D-Glucose  (periplasm)
   Genes: CBK91095_1

33. Lacaldehyde reductase (S-propane-1,2-diol forming) (LCARS), EC 1.1.1.77
   H+ + L-Lactaldehyde + NADH ⇌ (S)-Propane-1,2-diol + NAD+  (cytosol)
   Genes: CBK91135_1 or CBK91954_1

34. Methylisocitrate lyase (MCITL2), EC 4.1.3.30
   Methylisocitrate ⇌ Pyruvate + Succinate  (cytosol)

35. Propanoyl-CoA: succinate CoA-transferase (PPCSCT), EC 2.8.3.1
   Propanoyl-CoA + Succinate → Propionate (n-C3:0) + Succinyl-CoA  (cytosol)
   Genes: CBK89872_1

36. Acetate-CoA ligase (ADP-forming) (ACCOAL), EC 6.2.1.13
   ATP + CoA + Propionate (n-C3:0) → ADP + Phosphate + Propanoyl-CoA  (cytosol)

37. 2-methylcitrate synthase (MCITS), EC 2.3.3.5
   H2O + Oxaloacetate + Propanoyl-CoA → 2-Methylcitrate + CoA + H+  (cytosol)
   Genes: CBK91253_1

38. Pyruvate synthase (POR3b)
   2-Oxobutanoate + CoA + Ferredoxin (oxidized form 4:2) ⇌ CO2 + H+ + Propanoyl-CoA + Ferredoxin (reduced form 4:2)  (cytosol)

39. 4-methyl-2-oxopentaoate dehydrogenase (ferredoxin) (VOR1b)
   4-Methyl-2-oxopentanoate + CoA + Ferredoxin (oxidized form 4:2) ⇌ CO2 + H+ + Isovaleryl-CoA + Ferredoxin (reduced form 4:2)  (cytosol)

40. 3-methyl-2-oxopentanoate dehydrogenase (ferredoxin) (VOR3b)
   (S)-3-Methyl-2-oxopentanoate + CoA + Ferredoxin (oxidized form 4:2) ⇌ CO2 + H+ + 2-Methylbutanoyl-CoA + Ferredoxin (reduced form 4:2)  (cytosol)

41. Phosphate acetyltransferase (PTA2), EC 2.3.1.8
   Phosphate + Propanoyl-CoA → CoA + Propanoyl phosphate  (cytosol)
   Genes: CBK90167_1

42. Propionate kinase (PPAKr), EC 2.7.2.15
   ADP + Propanoyl phosphate ⇌ ATP + Propionate (n-C3:0)  (cytosol)
   Genes: CBK90121_1

43. Methylmalonyl-CoA decarboxylase (MMCD), EC 4.1.1.9
   H+ + (S)-Methylmalonyl-CoA → CO2 + Propanoyl-CoA  (cytosol)

44. 2-Oxobutanoate formate lyase (OBTFL), EC 2.3.1.54
   2-Oxobutanoate + CoA → Formate + Propanoyl-CoA  (cytosol)
   Genes: CBK89364_1 and CBK89365_1

45. Phosphomannomutase (PMANM), EC 5.4.2.8
   D-Mannose 1-phosphate ⇌ D-Mannose 6-phosphate  (cytosol)
   Genes: CBK91511_1

46. Mannose 6-phosphate phosphatase (MN6PP)
   H2O + D-Mannose 6-phosphate → D-Mannose + Phosphate  (cytosol)
   Genes: CBK90187_1

47. Hexokinase (D-mannose:ATP) (HEX4), EC 2.7.1.7
   ATP + D-Mannose → ADP + H+ + D-Mannose 6-phosphate  (cytosol)

48. Phosphopentomutase (PPM), EC 5.4.2, 5.4.2.2, 5.4.2.7
   Alpha-D-Ribose 1-phosphate ⇌ Alpha-D-Ribose 5-phosphate  (cytosol)
   Genes: CBK92098_1

49. Ribose 5-phosphate phosphatase (R5PP)
   H2O + Alpha-D-Ribose 5-phosphate → Phosphate + D-Ribose  (cytosol)
   Genes: CBK90187_1

50. Ribokinase (RBK), EC 2.7.1.15
   ATP + D-Ribose → ADP + H+ + Alpha-D-Ribose 5-phosphate  (cytosol)

51. Phosphopentomutase 2 (deoxyribose) (PPM2), EC 5.4.2.7
   2-Deoxy-D-ribose 1-phosphate ⇌ 2-Deoxy-D-ribose 5-phosphate  (cytosol)
   Genes: CBK92098_1

52. Sucrose hydrolyzing enzyme (SUCR), EC 3.2.1.48
   H2O + Sucrose → D-Fructose + D-Glucose  (cytosol)
   Genes: CBK90644_1 or CBK90979_1 or CBK92067_1

53. L(+)-tartrate dehydratase (TARTD), EC 4.2.1.32
   L-tartrate → H2O + Oxaloacetate  (cytosol)
   Genes: CBK89866_1 and CBK89867_1

54. Trehalose-6-phosphate hydrolase (TRE6PH), EC 3.2.1.93
   H2O + Alpha,alpha'-Trehalose 6-phosphate → D-Glucose 6-phosphate + D-Glucose  (cytosol)
   Genes: CBK90979_1 or CBK92162_1

55. Tartronate semialdehyde reductase (TRSARr), EC 1.1.1.60
   2-Hydroxy-3-oxopropanoate + H+ + NADH ⇌ (R)-Glycerate + NAD+  (cytosol)
   Genes: CBK91524_1

56. UDPglucose 4-epimerase (UDPG4E), EC 5.1.3.2
   UDPglucose ⇌ UDPgalactose  (cytosol)
   Genes: CBK90666_1 or CBK91507_1

57. Xylose isomerase (XYLI1), EC 5.3.1.5
   D-Xylose ⇌ D-Xylulose  (cytosol)

58. Xylulokinase (XYLK), EC 2.7.1.17
   ATP + D-Xylulose → ADP + H+ + D-Xylulose 5-phosphate  (cytosol)
   Genes: CBK91555_1

59. L-xylulokinase (XYLK2), EC 2.7.1.53
   ATP + L-Xylulose → ADP + H+ + L-Xylulose 5-phosphate  (cytosol)

60. L-xylulose 5-phosphate 3-epimerase (X5PL3E), EC 5.1.3.22
   L-Xylulose 5-phosphate → L-Ribulose 5-phosphate  (cytosol)
   Genes: CBK89519_1

61. Amylomaltase (maltotriose) (AMALT1), EC 2.4.1.25
   Maltose + Maltotriose → D-Glucose + Maltotetraose  (cytosol)
   Genes: CBK90516_1

62. Amylomaltase (maltotetraose) (AMALT2), EC 2.4.1.25
   Maltose + Maltotetraose → D-Glucose + Maltopentaose  (cytosol)
   Genes: CBK90516_1

63. Amylomaltase (maltopentaose) (AMALT3), EC 2.4.1.25
   Maltose + Maltopentaose → D-Glucose + Maltohexaose  (cytosol)
   Genes: CBK90516_1

64. Amylomaltase (maltohexaose) (AMALT4), EC 2.4.1.25
   Maltose + Maltohexaose → D-Glucose + Maltoheptaose  (cytosol)
   Genes: CBK90516_1

65. Maltodextrin glucosidase (maltoheptaose) (MLTG5), EC 3.2.1.20
   H2O + Maltoheptaose → D-Glucose + Maltohexaose  (cytosol)
   Genes: CBK89389_1 or CBK89717_1 or CBK90567_1 or CBK90979_1

66. Maltodextrin glucosidase (maltohexaose) (MLTG4), EC 3.2.1.20
   H2O + Maltohexaose → D-Glucose + Maltopentaose  (cytosol)
   Genes: CBK89389_1 or CBK89717_1 or CBK90567_1 or CBK90979_1

67. Maltodextrin glucosidase (maltopentaose) (MLTG3), EC 3.2.1.74
   H2O + Maltopentaose → D-Glucose + Maltotetraose  (cytosol)
   Genes: CBK89389_1 or CBK89717_1 or CBK90567_1 or CBK90979_1

68. Maltodextrin glucosidase (maltotetraose) (MLTG2)
   H2O + Maltotetraose → D-Glucose + Maltotriose  (cytosol)
   Genes: CBK89389_1 or CBK89717_1 or CBK90567_1 or CBK90979_1

69. Maltodextrin glucosidase (maltotriose) (MLTG1), EC 3.2.1.20
   H2O + Maltotriose → D-Glucose + Maltose  (cytosol)
   Genes: CBK89389_1 or CBK89717_1 or CBK90567_1 or CBK90979_1

70. Maltodextrin phosphorylase (maltopentaose) (MLTP1), EC 2.4.1.1
   Maltopentaose + Phosphate ⇌ D-Glucose 1-phosphate + Maltotetraose  (cytosol)
   Genes: CBK91667_1

71. Maltodextrin phosphorylase (maltohexaose) (MLTP2), EC 2.4.1.1
   Maltohexaose + Phosphate ⇌ D-Glucose 1-phosphate + Maltopentaose  (cytosol)
   Genes: CBK91667_1

72. Maltodextrin phosphorylase (maltoheptaose) (MLTP3), EC 2.4.1.1
   Maltoheptaose + Phosphate ⇌ D-Glucose 1-phosphate + Maltohexaose  (cytosol)
   Genes: CBK91667_1

Genes: CBK92155_1, CBK90031_1, CBK91954_1, CBK90516_1, CBK89540_1, CBK90040_1, CBK89371_1, CBK89664_1, CBK89994_1, CBK90062_1, CBK90853_1, CBK91449_1, CBK91598_1, CBK91709_1, CBK90025_1, CBK90187_1, CBK90644_1, CBK92067_1, CBK91805_1, CBK90890_1, CBK90030_1, CBK91327_1, CBK89379_1, CBK89389_1, CBK90567_1, CBK90193_1, CBK91530_1, CBK90190_1, CBK92068_1, CBK90733_1, CBK91095_1, CBK91281_1, CBK91325_1, CBK91637_1, CBK91135_1, CBK90017_1, CBK91253_1, CBK89717_1, CBK90979_1, CBK91667_1, CBK89364_1, CBK89365_1, CBK91107_1, CBK91756_1, CBK90091_1, CBK91232_1, CBK91479_1, CBK91511_1, CBK90121_1, CBK89872_1, CBK92098_1, CBK90167_1, CBK89518_1, CBK89519_1, CBK89866_1, CBK89867_1, CBK92162_1, CBK91524_1, CBK90666_1, CBK91507_1, CBK91555_1